Lactobacillus taiwanensis strain 103j (Tjmoutinho/Lactobacillus): Fructose and mannose metabolism
Organism: Lactobacillus taiwanensis
6 reactions and 6 genes.
The model file names no subsystems; reactions are grouped by the subsystem or pathway that their identifiers have in BiGG, VMH, KEGG or MetaCyc, so a group may be only a fragment of its pathway.

1. ATP:6-deoxy-L-galactose 1-phosphotransferase, EC 2.7.1.52
   ATP + L-Fucose <=> ADP + H+ + L-Fucose 1-phosphate  (cytosol)
   Genes: 508451_._27_._peg_._1512

2. ATP:D-fructose 1-phosphotransferase, EC 2.7.1.3
   ATP + D-Fructose <=> ADP + H+ + D-fructose-1-phosphate  (cytosol)
   Genes: 508451_._27_._peg_._1557

3. ATP:D-fructose-1-phosphate 6-phosphotransferase, EC 2.7.1.56
   ATP + D-fructose-1-phosphate <=> ADP + H+ + D-fructose-1,6-bisphosphate  (cytosol)
   Genes: 508451_._27_._peg_._1512 or 508451_._27_._peg_._814

4. D-Fructose 1-phosphate D-glyceraldehyde-3-phosphate-lyase, EC 4.1.2.13
   D-fructose-1-phosphate <=> Glycerone-phosphate + D-Glyceraldehyde  (cytosol)
   Genes: 508451_._27_._peg_._10

5. L-Rhamnulose-1-phosphate lactaldehyde-lyase, EC 4.1.2.19
   L-Rhamnulose 1-phosphate <=> Glycerone-phosphate + L-Lactaldehyde  (cytosol)
   Genes: 508451_._27_._peg_._143

6. ATP:D-glyceraldehyde 3-phosphotransferase, EC 2.7.1.28
   ATP + D-Glyceraldehyde <=> ADP + H+ + Glyceraldehyde3-phosphate  (cytosol)
   Genes: 508451_._27_._peg_._428

Genes: 508451_._27_._peg_._428, 508451_._27_._peg_._1512, 508451_._27_._peg_._814, 508451_._27_._peg_._1557, 508451_._27_._peg_._10, 508451_._27_._peg_._143